One subsystem of 618.3 (emmamglass/ProbioticsAndWomensHealth), a genome-scale metabolic model of Serratia odorifera: 18 reactions and 6 genes.
The model file names no subsystems; reactions are grouped by the subsystem or pathway that their identifiers have in BiGG, VMH, KEGG or MetaCyc, so a group may be only a fragment of its pathway.
The model names genes by KEGG entries, such as sof:NCTC11214_03296. These are probably homologs, not this organism's own genes.

1. 3-ketoacyl-CoA thiolase, EC 2.3.1.16
   3-Oxododecanoyl-CoA + CoA ⇌ Acetyl-CoA + Decanoyl-CoA  (cytosol)
   Genes: sof:NCTC11214_03296 or sof:NCTC11214_02056

2. Acetyl-Coa C-Acyltransferase, Putative / 3-Ketoacyl-Coa Thiolase, Putative, EC 2.3.1.16, 2.3.1.9
   Acetyl-CoA + Butyryl-CoA ⇌ 3-Oxohexanoyl-CoA + CoA  (cytosol)
   Genes: sof:NCTC11214_03296 or sof:NCTC11214_02056

3. 3-Hydroxyacyl-Coa Dehydrogenase (C6:0), EC 1.1.1.211, 1.1.1.35
   NADH + H+ + 3-Oxohexanoyl-CoA ⇌ NAD + (S)-Hydroxyhexanoyl-CoA  (cytosol)
   Genes: sof:NCTC11214_03297 or sof:NCTC11214_02057

4. Enoyl-Coa Hydratase (C6:0), EC 4.2.1.-, 4.2.1.17, 4.2.1.74
   (S)-Hydroxyhexanoyl-CoA ⇌ H2O + (2E)-Hexenoyl-CoA  (cytosol)
   Genes: dex:HWD60_13890 or sof:NCTC11214_03297 or sof:NCTC11214_03719 or sof:NCTC11214_02057

5. 3-ketoacyl-CoA thiolase, EC 2.3.1.155, 2.3.1.16
   3-Oxopalmitoyl-CoA + CoA ⇌ Acetyl-CoA + Myristoyl-CoA  (cytosol)
   Genes: sof:NCTC11214_03296 or sof:NCTC11214_02056

6. Acetyl-Coa C-Acyltransferase, Putative / 3-Ketoacyl-Coa Thiolase, Putative, EC 2.3.1.16
   Acetyl-CoA + Hexanoyl-CoA ⇌ 3-Oxooctanoyl-CoA + CoA  (cytosol)
   Genes: sof:NCTC11214_03296 or sof:NCTC11214_02056

7. 3-Hydroxyacyl-Coa Dehydrogenase (C8:0), EC 1.1.1.211, 1.1.1.35
   NADH + H+ + 3-Oxooctanoyl-CoA ⇌ NAD + (S)-Hydroxyoctanoyl-CoA  (cytosol)
   Genes: sof:NCTC11214_03297 or sof:NCTC11214_02057

8. Enoyl-Coa Hydratase (C8:0), EC 4.2.1.17, 4.2.1.74
   (S)-Hydroxyoctanoyl-CoA ⇌ H2O + (2E)-Octenoyl-CoA  (cytosol)
   Genes: dex:HWD60_13890 or sof:NCTC11214_03297 or sof:NCTC11214_03719 or sof:NCTC11214_02057

9. 3-ketoacyl-CoA thiolase, EC 2.3.1.16
   3-Oxotetradecanoyl-CoA + CoA ⇌ Acetyl-CoA + Lauroyl-CoA  (cytosol)
   Genes: sof:NCTC11214_03296 or sof:NCTC11214_02056

10. 3-ketoacyl-CoA thiolase, EC 2.3.1.16
   3-Oxodecanoyl-CoA + CoA ⇌ Acetyl-CoA + Octanoyl-CoA  (cytosol)
   Genes: sof:NCTC11214_03296 or sof:NCTC11214_02056

11. Enoyl-Coa Hydratase (C10:0), EC 4.2.1.17, 4.2.1.74
   (S)-Hydroxydecanoyl-CoA ⇌ H2O + (2E)-Decenoyl-CoA  (cytosol)
   Genes: dex:HWD60_13890 or sof:NCTC11214_03297 or sof:NCTC11214_03719 or sof:NCTC11214_02057

12. (3S)-3-Hydroxyacyl-CoA hydro-lyase, EC 4.2.1.-, 4.2.1.134, 4.2.1.17
   (S)-3-Hydroxyacyl-CoA ⇌ trans-2-Enoyl-CoA + H2O  (cytosol)
   Genes: dex:HWD60_13890

13. 3-Hydroxyacyl-Coa Dehydrogenase (C12:0), EC 1.1.1.211, 1.1.1.35
   NADH + H+ + 3-Oxododecanoyl-CoA ⇌ NAD + (S)-3-Hydroxydodecanoyl-CoA  (cytosol)
   Genes: sof:NCTC11214_03297 or sof:NCTC11214_02057

14. Enoyl-Coa Hydratase (C12:0), EC 4.2.1.17, 4.2.1.74
   (S)-3-Hydroxydodecanoyl-CoA ⇌ H2O + (2E)-Dodecenoyl-CoA  (cytosol)
   Genes: dex:HWD60_13890 or sof:NCTC11214_03297 or sof:NCTC11214_03719 or sof:NCTC11214_02057

15. 3-Hydroxyacyl-Coa Dehydrogenase (C14:0), EC 1.1.1.211, 1.1.1.35
   NADH + H+ + 3-Oxotetradecanoyl-CoA ⇌ NAD + (S)-3-Hydroxytetradecanoyl-CoA  (cytosol)
   Genes: sof:NCTC11214_03297 or sof:NCTC11214_02057

16. Enoyl-Coa Hydratase (C14:0), EC 4.2.1.17, 4.2.1.74
   (S)-3-Hydroxytetradecanoyl-CoA ⇌ H2O + (2E)-Tetradecenoyl-CoA  (cytosol)
   Genes: dex:HWD60_13890 or sof:NCTC11214_03297 or sof:NCTC11214_03719 or sof:NCTC11214_02057

17. 3-Hydroxyacyl-Coa Dehydrogenase (C16:0), EC 1.1.1.211, 1.1.1.35
   NADH + H+ + 3-Oxopalmitoyl-CoA ⇌ NAD + (S)-3-Hydroxyhexadecanoyl-CoA  (cytosol)
   Genes: sof:NCTC11214_03297 or sof:NCTC11214_02057

18. Enoyl-Coa Hydratase (C16:0), EC 4.2.1.17, 4.2.1.74
   (S)-3-Hydroxyhexadecanoyl-CoA ⇌ H2O + (2E)-Hexadecenoyl-CoA  (cytosol)
   Genes: dex:HWD60_13890 or sof:NCTC11214_03297 or sof:NCTC11214_03719 or sof:NCTC11214_02057

Genes: sof:NCTC11214_03296, sof:NCTC11214_02056, dex:HWD60_13890, sof:NCTC11214_03297, sof:NCTC11214_03719, sof:NCTC11214_02057

Subsystem: Fatty acid elongation